Gluconobacter oxydans 621H SEED model (ModelSEED/ProjectNotebooks): Riboflavin, FMN and FAD metabolism
Organism: Gluconobacter oxydans 621H
8 reactions and 5 genes.

- 3 H2O + GTP → PPi + Formate + H+ + 2,5-Diamino-6-(5'-phosphoribosylamino)-4-pyrimidineone in the cytosol. GTP 7,8-8,9-dihydrolase (pyrophosphate-forming) (EC 3.5.4.25), encoded by peg.953.
- H2O + H+ + 2,5-Diamino-6-(5'-phosphoribosylamino)-4-pyrimidineone → NH3 + 5-Amino-6--5-phosphoribosylaminouracil in the cytosol. 2,5-Diamino-6-hydroxy-4-(5-phosphoribosylamino)-pyrimidine (EC 3.5.4.26), encoded by peg.951.
- NADP + 5-Amino-6--5-phosphoribitylaminouracil ⇌ NADPH + H+ + 5-Amino-6--5-phosphoribosylaminouracil in the cytosol. 5-amino-6-(5-phosphoribitylamino)uracil:NADP+ 1'-oxidoreductase (EC 1.1.1.193), encoded by peg.951.
- D-Ribulose5-phosphate → Formate + H+ + 3-4-dihydroxy-2-butanone4-phosphate in the cytosol. 3,4-Dihydroxy-2-butanone 4-phosphate synthase (EC 4.1.99.12), encoded by peg.953.
- 4--1-D-Ribitylamino-5-aminouracil + 3-4-dihydroxy-2-butanone4-phosphate ⇌ 2 H2O + Phosphate + H+ + 6-7-Dimethyl-8--1-D-ribityllumazine in the cytosol. 6,7-Dimethyl-8-(1-D-ribityl)lumazine:6,7-dimethyl-8-(1-D-ribityl) (EC 2.5.1.9), encoded by peg.954.
- 2 6-7-Dimethyl-8--1-D-ribityllumazine → Riboflavin + 4--1-D-Ribitylamino-5-aminouracil in the cytosol. 6,7-Dimethyl-8-(1-D-ribityl)lumazine:6,7-dimethyl-8-(1-D-ribityl) (EC 2.5.1.9), encoded by peg.952.
- ATP + Riboflavin ⇌ ADP + FMN in the cytosol. ATP:riboflavin 5'-phosphotransferase (EC 2.7.1.26), encoded by peg.1207.
- ATP + FMN → PPi + FAD in the cytosol. ATP:FMN adenylyltransferase (EC 2.7.7.2), encoded by peg.1207.